Cardiolipin Biosynthesis CL(a-13:0/i-16:0/a-21:0/18:2(9Z,11Z)) (SMP0046616, PW047522)

Organism: Homo sapiens
Category: Disease

Reactions and transport
1. NADH + Dihydroxyacetone phosphate + Hydrogen Ion => NAD + Glycerol 3-phosphate; catalysed by Glycerol-3-phosphate dehydrogenase [NAD(+)], cytoplasmic (GPD1)
2. Anteisotridecanoyl-CoA + Glycerol 3-phosphate => Coenzyme A + LPA(a-13:0/0:0); catalysed by Glycerol-3-phosphate acyltransferase 1, mitochondrial (GPAM)
3. Isohexadecanoyl-CoA + LPA(a-13:0/0:0) => Coenzyme A + PA(a-13:0/i-16:0); catalysed by 1-acyl-sn-glycerol-3-phosphate acyltransferase epsilon (AGPAT5)
4. Cytidine triphosphate + PA(a-13:0/i-16:0) => CDP-DG(a-13:0/i-16:0) + Pyrophosphate; catalysed by Phosphatidate cytidylyltransferase 2 (CDS2); EC 2.7.7.41
5. CDP-DG(a-13:0/i-16:0) + Glycerol 3-phosphate => Cytidine monophosphate + PGP(a-13:0/i-16:0); catalysed by CDP-diacylglycerol--glycerol-3-phosphate 3-phosphatidyltransferase, mitochondrial (PGS1); EC 2.7.8.5
6. Water + PGP(a-13:0/i-16:0) => Phosphate + PG(a-13:0/i-16:0); catalysed by Phosphatidylglycerophosphatase and protein-tyrosine phosphatase 1 (PTPMT1)
7. PG(a-13:0/i-16:0) + CDP-DG(a-21:0/18:2(9Z,11Z)) => Cytidine monophosphate + CL(a-13:0/i-16:0/a-21:0/18:2(9Z,11Z)); catalysed by Cardiolipin synthase (CRLS1)

Linked pathways
Glycolysis via Dihydroxyacetone phosphate

Proteins
Phosphatidate cytidylyltransferase 2 (CDS2, O95674); Cardiolipin synthase (CRLS1, Q9UJA2); CDP-diacylglycerol--glycerol-3-phosphate 3-phosphatidyltransferase, mitochondrial (PGS1, Q32NB8); Glycerol-3-phosphate acyltransferase 1, mitochondrial (GPAM, Q9HCL2); Glycerol-3-phosphate dehydrogenase [NAD(+)], cytoplasmic (GPD1, P21695); Phosphatidylglycerophosphatase and protein-tyrosine phosphatase 1 (PTPMT1, Q8WUK0); 1-acyl-sn-glycerol-3-phosphate acyltransferase epsilon (AGPAT5, Q9NUQ2)

Metabolites
Anteisotridecanoyl-CoA; CDP-DG(a-13:0/i-16:0); CDP-DG(a-21:0/18:2(9Z,11Z)); CL(a-13:0/i-16:0/a-21:0/18:2(9Z,11Z)); Coenzyme A; Cytidine monophosphate; Cytidine triphosphate; Dihydroxyacetone phosphate; Glycerol 3-phosphate; Hydrogen Ion; Isohexadecanoyl-CoA; LPA(a-13:0/0:0); NAD; NADH; PA(a-13:0/i-16:0); PG(a-13:0/i-16:0); PGP(a-13:0/i-16:0); Phosphate; Pyrophosphate; Water

Description
Cardiolipin (CL) is an important component of the inner mitochondrial membrane where it constitutes about 20% of the total lipid composition. It is essential for the optimal function of numerous enzymes that are involved in mitochondrial energy metabolism. (Wikipedia) Cardiolipin biosynthesis occurs mainly in the mitochondria, but there also exists an alternative synthesis route for CDP-diacylglycerol that takes place in the endoplasmic reticulum. This second route may supplement this pathway. All membrane-localized enzymes are coloured dark green in the image. First, dihydroxyacetone phosphate (or glycerone phosphate) from glycolysis is used by the cytosolic enzyme glycerol-3-phosphate dehydrogenase [NAD(+)] to synthesize sn-glycerol 3-phosphate. Second, the mitochondrial outer membrane enzyme glycerol-3-phosphate acyltransferase esterifies an acyl-group to the sn-1 position of sn-glycerol 3-phosphate to form 1-acyl-sn-glycerol 3-phosphate (lysophosphatidic acid or LPA). Third, the enzyme 1-acyl-sn-glycerol-3-phosphate acyltransferase converts LPA into phosphatidic acid (PA or 1,2-diacyl-sn-glycerol 3-phosphate) by esterifying an acyl-group to the sn-2 position of the glycerol backbone. PA is then transferred to the inner mitochondrial membrane to continue cardiolipin synthesis. Fourth, magnesium-dependent phosphatidate cytidylyltransferase catalyzes the conversion of PA into CDP-diacylglycerol. Fifth, CDP-diacylglycerol--glycerol-3-phosphate 3-phosphatidyltransferase synthesizes phosphatidylglycerophosphate (PGP). Sixth, phosphatidylglycerophosphatase and protein-tyrosine phosphatase dephosphorylates PGP to form phosphatidylglycerol (PG). Last, cardiolipin synthase catalyzes the synthesis of cardiolipin by transferring a phosphatidyl group from a second CDP-diacylglycerol to PG. It requires a divalent metal cation cofactor. Newly synthesized cardiolipins undergo remodeling, a process carried out by the enzyme tafazzin. A mutated tafazzin gene disrupts this post-synthetic remodeling and causes Barth syndrome (BTHS), an X-linked human disease (PMID: 16973164). BTHS patients seem to lack acyl specificity and consequently, many potential cardiolipin species can exist (PMID: 16226238).

References
PMID 16678169, PMID 21173190, PMID 22409430, PMID 18238778, PMID 16460752, PMID 24549054, PMID 7772607, PMID 14702039, PMID 17974005